Biosynthesis of vancomycin group antibiotics in Brucella abortus biovar 1 (strain 9-941)
Subsystem of Path2Models BMID000000141881, a genome-scale metabolic model of Brucella abortus biovar 1 (strain 9-941). It holds 1 reaction and 2 genes.
The model assigns no subsystems; reactions are grouped by the KEGG pathway of their KEGG reaction, so a group may be only a fragment of its pathway. Arrows are two-way because the pipeline did not curate directions.

1. dTDPglucose 4,6-hydro-lyase (MNXR5009_i), EC 4.2.1.46
   H2O + dTDP-4-dehydro-6-deoxy-alpha-D-glucose <=> dTDP-alpha-D-glucose  (intracellular)
   Genes: BruAb2_0379 or BruAb2_0680
   KEGG R06513